Pathway: Lysine degradation - Streptococcus pyogenes MGAS10750 (serotype M4)
KEGG pathway spi00310
Organism: Streptococcus pyogenes MGAS10750 (serotype M4) (Prokaryotes > Bacteria > Bacilli > Streptococcus)
Projected from a reference pathway through KEGG orthologs, so not all of it need apply to this organism.
Class: Metabolism > Amino acid metabolism

[Reactions]
5-Oxopentanoate <=> Glutarate. 5-Oxopentanoate + NAD+ + H2O <=> Glutarate + NADH + H+ (R02401, EC 1.2.1.20). Catalysed by succinate-semialdehyde dehydrogenase / glutarate-semialdehyde dehydrogenase: gabD (MGAS10750_Spy0938).
Acetoacetyl-CoA => Acetyl-CoA. 2 Acetyl-CoA <=> CoA + Acetoacetyl-CoA (R00238, EC 2.3.1.9). Catalysed by acetyl-CoA C-acetyltransferase: MGAS10750_Spy0452, atoB (MGAS10750_Spy1453), MGAS10750_Spy0124.
Enzyme N6-(dihydrolipoyl)lysine => Enzyme N6-(lipoyl)lysine. Enzyme N6-(dihydrolipoyl)lysine + NAD+ <=> Enzyme N6-(lipoyl)lysine + NADH + H+ (R07618, EC 1.8.1.4). Catalysed by dihydrolipoyl dehydrogenase: acoL (MGAS10750_Spy0907).
Acetoacetate + Butanoyl-CoA => Acetoacetyl-CoA. Butanoyl-CoA + Acetoacetate <=> Butanoic acid + Acetoacetyl-CoA (R01365, EC 2.8.3.9). Catalysed by acetate CoA/acetoacetate CoA-transferase alpha subunit: atoD1 (MGAS10750_Spy1454), atoD2 (MGAS10750_Spy0125); acetate CoA/acetoacetate CoA-transferase beta subunit: atoA (MGAS10750_Spy1455), MGAS10750_Spy0126.
